Transport reactions in Homo sapiens (part 6 of 19)
Subsystem of blankName (QuantitativeBiology/ai-hackathon-humangem), a genome-scale metabolic model of Homo sapiens. It holds 4157 reactions and 563 genes.

876. MAR05765
   asparagine [extracellular] + homoserine [cytosol] + Na+ [extracellular] -> asparagine [cytosol] + homoserine [extracellular] + Na+ [cytosol]
   Genes: SLC7A6
   Evidence: PMID 14770309, 14770310

877. MAR05808
   asparagine [cytosol] + homoserine [extracellular] + Na+ [extracellular] -> asparagine [extracellular] + homoserine [cytosol] + Na+ [cytosol]
   Genes: SLC7A6
   Evidence: PMID 14770309, 14770310

878. MAR05766
   asparagine [extracellular] + isoleucine [cytosol] + Na+ [extracellular] -> asparagine [cytosol] + isoleucine [extracellular] + Na+ [cytosol]
   Genes: SLC7A6
   Evidence: PMID 14770309, 14770310

879. MAR05823
   asparagine [cytosol] + isoleucine [extracellular] + Na+ [extracellular] -> asparagine [extracellular] + isoleucine [cytosol] + Na+ [cytosol]
   Genes: SLC7A6
   Evidence: PMID 14770309, 14770310

880. MAR05882
   asparagine [extracellular] + lysine [cytosol] + Na+ [extracellular] -> asparagine [cytosol] + lysine [extracellular] + Na+ [cytosol]
   Genes: SLC7A6
   Evidence: PMID 14770309, 14770310

881. MAR05918
   asparagine [cytosol] + lysine [extracellular] -> asparagine [extracellular] + lysine [cytosol]
   Genes: SLC7A9 and SLC7A6 and SLC3A1
   Evidence: PMID 14770309, 14770310

882. MAR05884
   asparagine [extracellular] + Na+ [extracellular] + ornithine [cytosol] -> asparagine [cytosol] + Na+ [cytosol] + ornithine [extracellular]
   Genes: SLC7A6
   Evidence: PMID 14770309, 14770310

883. MAR05950
   asparagine [cytosol] + ornithine [extracellular] -> asparagine [extracellular] + ornithine [cytosol]
   Genes: SLC7A9 and SLC7A6 and SLC3A1
   Evidence: PMID 14770309, 14770310

884. MAR05885
   asparagine [extracellular] + histidine [cytosol] + Na+ [extracellular] -> asparagine [cytosol] + histidine [extracellular] + Na+ [cytosol]
   Genes: SLC7A6
   Evidence: PMID 14770309, 14770310

885. MAR05966
   asparagine [cytosol] + histidine [extracellular] -> asparagine [extracellular] + histidine [cytosol]
   Genes: SLC7A9 and SLC7A6 and SLC3A1
   Evidence: PMID 14770309, 14770310

886. MAR05886
   asparagine [extracellular] + citrulline [cytosol] + Na+ [extracellular] -> asparagine [cytosol] + citrulline [extracellular] + Na+ [cytosol]
   Genes: SLC7A6
   Evidence: PMID 14770309, 14770310

887. MAR05982
   asparagine [cytosol] + citrulline [extracellular] -> asparagine [extracellular] + citrulline [cytosol]
   Genes: SLC7A9 and SLC7A6 and SLC3A1
   Evidence: PMID 14770309, 14770310

888. MAR06382
   asparagine [extracellular] + H+ [cytosol] + Na+ [extracellular] -> asparagine [cytosol] + H+ [extracellular] + Na+ [cytosol]
   Genes: SLC38A5 or SLC38A1 or SLC38A2 or SLC38A4
   Evidence: PMID 12845534

889. MAR05096
   asparagine [cytosol] -> asparagine [mitochondria]
   Evidence: PMID 11452978

890. Transport of L-Asparagine by Atb0 Transporter
   asparagine [extracellular] + chloride [extracellular] + 2 Na+ [extracellular] -> asparagine [cytosol] + chloride [cytosol] + 2 Na+ [cytosol]
   Genes: SLC6A14
   Evidence: PMID 18195088

891. Asparagine Transport by B0At3
   asparagine [extracellular] + chloride [extracellular] + Na+ [extracellular] -> asparagine [cytosol] + chloride [cytosol] + Na+ [cytosol]
   Genes: CLTRN and SLC6A18

892. MAR04849
   citrulline [cytosol] <-> citrulline [extracellular]
   Genes: SLC7A2
   Evidence: PMID 14770310, 11004451, 15465786, 16082501, 17466261, 7718542, 10049700, 10072483, 10391915, 10574970, 11311135, 11389679, 11557028, 11564694, 11742812, 11827462, 12117417, 12824232, 14574404, 7690540, 9751058, 9759917, 12883891, 16288981, 1904693, 4424190, 6432599, 9868191

893. MAR04995
   citrulline [extracellular] + H+ [extracellular] + ornithine [cytosol] -> citrulline [cytosol] + H+ [cytosol] + ornithine [extracellular]
   Evidence: PMID 14770309, 14770310

894. MAR05581
   citrulline [cytosol] + lysine [extracellular] <-> citrulline [extracellular] + lysine [cytosol]
   Genes: SLC7A6 or SLC7A5
   Evidence: PMID 14770309, 14770310

895. MAR05586
   citrulline [cytosol] + histidine [extracellular] <-> citrulline [extracellular] + histidine [cytosol]
   Genes: SLC7A6 or SLC7A5
   Evidence: PMID 14770309, 14770310

896. MAR05971
   citrulline [extracellular] + glycine [cytosol] -> citrulline [cytosol] + glycine [extracellular]
   Genes: SLC7A9 and SLC7A6 and SLC3A1
   Evidence: PMID 14770309, 14770310

897. MAR05831
   citrulline [cytosol] + glycine [extracellular] + Na+ [extracellular] -> citrulline [extracellular] + glycine [cytosol] + Na+ [cytosol]
   Genes: SLC7A6
   Evidence: PMID 14770309, 14770310

898. MAR05973
   citrulline [extracellular] + glutamine [cytosol] -> citrulline [cytosol] + glutamine [extracellular]
   Genes: SLC7A9 and SLC7A6 and SLC3A1
   Evidence: PMID 14770309, 14770310

899. MAR05841
   citrulline [cytosol] + glutamine [extracellular] + Na+ [extracellular] -> citrulline [extracellular] + glutamine [cytosol] + Na+ [cytosol]
   Genes: SLC7A6
   Evidence: PMID 14770309, 14770310

900. MAR05974
   citrulline [extracellular] + serine [cytosol] -> citrulline [cytosol] + serine [extracellular]
   Genes: SLC7A9 and SLC7A6 and SLC3A1
   Evidence: PMID 14770309, 14770310

901. MAR05846
   citrulline [cytosol] + Na+ [extracellular] + serine [extracellular] -> citrulline [extracellular] + Na+ [cytosol] + serine [cytosol]
   Genes: SLC7A6
   Evidence: PMID 14770309, 14770310

902. MAR05975
   citrulline [extracellular] + methionine [cytosol] -> citrulline [cytosol] + methionine [extracellular]
   Genes: SLC7A9 and SLC7A6 and SLC3A1
   Evidence: PMID 14770309, 14770310

903. MAR05851
   citrulline [cytosol] + methionine [extracellular] + Na+ [extracellular] -> citrulline [extracellular] + methionine [cytosol] + Na+ [cytosol]
   Genes: SLC7A6
   Evidence: PMID 14770309, 14770310

904. MAR05976
   citrulline [extracellular] + tryptophan [cytosol] -> citrulline [cytosol] + tryptophan [extracellular]
   Genes: SLC7A9 and SLC7A6 and SLC3A1
   Evidence: PMID 14770309, 14770310

905. MAR05856
   citrulline [cytosol] + Na+ [extracellular] + tryptophan [extracellular] -> citrulline [extracellular] + Na+ [cytosol] + tryptophan [cytosol]
   Genes: SLC7A6
   Evidence: PMID 14770309, 14770310

906. MAR05977
   citrulline [extracellular] + phenylalanine [cytosol] -> citrulline [cytosol] + phenylalanine [extracellular]
   Genes: SLC7A9 and SLC7A6 and SLC3A1
   Evidence: PMID 14770309, 14770310

907. MAR05861
   citrulline [cytosol] + Na+ [extracellular] + phenylalanine [extracellular] -> citrulline [extracellular] + Na+ [cytosol] + phenylalanine [cytosol]
   Genes: SLC7A6
   Evidence: PMID 14770309, 14770310

908. MAR05978
   citrulline [extracellular] + tyrosine [cytosol] -> citrulline [cytosol] + tyrosine [extracellular]
   Genes: SLC7A9 and SLC7A6 and SLC3A1
   Evidence: PMID 14770309, 14770310

909. MAR05866
   citrulline [cytosol] + Na+ [extracellular] + tyrosine [extracellular] -> citrulline [extracellular] + Na+ [cytosol] + tyrosine [cytosol]
   Genes: SLC7A6
   Evidence: PMID 14770309, 14770310

910. MAR05979
   citrulline [extracellular] + cysteine [cytosol] -> citrulline [cytosol] + cysteine [extracellular]
   Genes: SLC7A9 and SLC7A6 and SLC3A1
   Evidence: PMID 14770309, 14770310

911. MAR05871
   citrulline [cytosol] + cysteine [extracellular] + Na+ [extracellular] -> citrulline [extracellular] + cysteine [cytosol] + Na+ [cytosol]
   Genes: SLC7A6
   Evidence: PMID 14770309, 14770310

912. MAR05980
   citrulline [extracellular] + leucine [cytosol] -> citrulline [cytosol] + leucine [extracellular]
   Genes: SLC7A9 and SLC7A6 and SLC3A1
   Evidence: PMID 14770309, 14770310

913. MAR05876
   citrulline [cytosol] + leucine [extracellular] + Na+ [extracellular] -> citrulline [extracellular] + leucine [cytosol] + Na+ [cytosol]
   Genes: SLC7A6
   Evidence: PMID 14770309, 14770310

914. MAR05981
   citrulline [extracellular] + proline [cytosol] -> citrulline [cytosol] + proline [extracellular]
   Genes: SLC7A9 and SLC7A6 and SLC3A1
   Evidence: PMID 14770309, 14770310

915. MAR05881
   citrulline [cytosol] + Na+ [extracellular] + proline [extracellular] -> citrulline [extracellular] + Na+ [cytosol] + proline [cytosol]
   Genes: SLC7A6
   Evidence: PMID 14770309, 14770310

916. MAR05983
   citrulline [extracellular] + valine [cytosol] -> citrulline [cytosol] + valine [extracellular]
   Genes: SLC7A9 and SLC7A6 and SLC3A1
   Evidence: PMID 14770309, 14770310

917. MAR05891
   citrulline [cytosol] + Na+ [extracellular] + valine [extracellular] -> citrulline [extracellular] + Na+ [cytosol] + valine [cytosol]
   Genes: SLC7A6
   Evidence: PMID 14770309, 14770310

918. MAR05984
   citrulline [extracellular] + threonine [cytosol] -> citrulline [cytosol] + threonine [extracellular]
   Genes: SLC7A9 and SLC7A6 and SLC3A1
   Evidence: PMID 14770309, 14770310

919. MAR05896
   citrulline [cytosol] + Na+ [extracellular] + threonine [extracellular] -> citrulline [extracellular] + Na+ [cytosol] + threonine [cytosol]
   Genes: SLC7A6
   Evidence: PMID 14770309, 14770310

920. MAR05985
   citrulline [extracellular] + homoserine [cytosol] -> citrulline [cytosol] + homoserine [extracellular]
   Genes: SLC7A9 and SLC7A6 and SLC3A1
   Evidence: PMID 14770309, 14770310

921. MAR05901
   citrulline [cytosol] + homoserine [extracellular] + Na+ [extracellular] -> citrulline [extracellular] + homoserine [cytosol] + Na+ [cytosol]
   Genes: SLC7A6
   Evidence: PMID 14770309, 14770310

922. MAR05986
   citrulline [extracellular] + isoleucine [cytosol] -> citrulline [cytosol] + isoleucine [extracellular]
   Genes: SLC7A9 and SLC7A6 and SLC3A1
   Evidence: PMID 14770309, 14770310

923. MAR05906
   citrulline [cytosol] + isoleucine [extracellular] + Na+ [extracellular] -> citrulline [extracellular] + isoleucine [cytosol] + Na+ [cytosol]
   Genes: SLC7A6
   Evidence: PMID 14770309, 14770310

924. Amino Acid-Polyamine-Organocation (Apc) Tcdb:2.A.3.8.15
   citrulline [cytosol] + ornithine [extracellular] <-> citrulline [extracellular] + ornithine [cytosol]
   Genes: SLC7A9
   Evidence: PMID 14770309, 14770310

925. MAR05579
   lysine [cytosol] + ornithine [extracellular] <-> lysine [extracellular] + ornithine [cytosol]
   Genes: SLC7A6 or SLC7A5
   Evidence: PMID 14770309, 14770310

926. MAR05071
   lysine [extracellular] -> lysine [cytosol]
   Genes: SLC7A2 or SLC38A4 or SLC7A1 or SLC7A3
   Evidence: PMID 17466261, 7718542, 10049700, 10072483, 10391915, 10574970, 11004451, 11311135, 11389679, 11557028, 11564694, 11742812, 11827462, 12117417, 12824232, 14574404, 14770310, 7690540, 9751058, 9759917, 12883891, 16288981, 1904693, 4424190, 6432599, 9868191, 15465786, 16082501

927. MAR05580
   histidine [cytosol] + lysine [extracellular] <-> histidine [extracellular] + lysine [cytosol]
   Genes: SLC7A6 or SLC7A5
   Evidence: PMID 14770309, 14770310

928. MAR05070
   histidine [cytosol] <-> histidine [extracellular]
   Genes: (SLC7A8 and SLC3A2) or SLC7A2 or SLC7A5 or SLC36A1 or SLC7A1 or SLC43A1 or SLC7A7 or SLC7A3 or SLC43A2
   Evidence: PMID 14770310, 11004451, 15465786, 16082501, 17466261, 7718542, 10049700, 10072483, 10391915, 10574970, 11311135, 11389679, 11557028, 11564694, 11742812, 11827462, 12117417, 12824232, 14574404, 7690540, 9751058, 9759917, 12883891, 16288981, 1904693, 4424190, 6432599, 9868191

929. MAR05333
   histidine [extracellular] + Na+ [extracellular] -> histidine [cytosol] + Na+ [cytosol]
   Genes: SLC38A2 or SLC38A4
   Evidence: PMID 10823827, 12845534

930. MAR05585
   histidine [cytosol] + ornithine [extracellular] <-> histidine [extracellular] + ornithine [cytosol]
   Genes: SLC7A6 or SLC7A5
   Evidence: PMID 14770309, 14770310

931. MAR05335
   H+ [cytosol] + histidine [extracellular] + 2 Na+ [extracellular] -> H+ [extracellular] + histidine [cytosol] + 2 Na+ [cytosol]
   Genes: SLC38A3

932. MAR05830
   glycine [extracellular] + histidine [cytosol] + Na+ [extracellular] -> glycine [cytosol] + histidine [extracellular] + Na+ [cytosol]
   Genes: SLC7A6
   Evidence: PMID 14770309, 14770310

933. MAR05460
   glycine [cytosol] + serine [extracellular] <-> glycine [extracellular] + serine [cytosol]
   Genes: SLC7A5 or SLC7A10 or SLC3A2
   Evidence: PMID 14770309, 14770310

934. MAR05320
   glycine [extracellular] + Na+ [extracellular] -> glycine [cytosol] + Na+ [cytosol]
   Genes: SLC38A1 or SLC38A2 or SLC38A4 or SLC6A19
   Evidence: PMID 12845534, 10823827, 11452978, 15632147

935. MAR05462
   glycine [cytosol] + tryptophan [extracellular] <-> glycine [extracellular] + tryptophan [cytosol]
   Genes: SLC7A5
   Evidence: PMID 14770309, 14770310

936. MAR05463
   glycine [cytosol] + phenylalanine [extracellular] <-> glycine [extracellular] + phenylalanine [cytosol]
   Genes: SLC7A5
   Evidence: PMID 14770309, 14770310

937. MAR05464
   glycine [cytosol] + tyrosine [extracellular] <-> glycine [extracellular] + tyrosine [cytosol]
   Genes: SLC7A5
   Evidence: PMID 14770309, 14770310

938. MAR05466
   glycine [cytosol] + leucine [extracellular] <-> glycine [extracellular] + leucine [cytosol]
   Genes: SLC7A5
   Evidence: PMID 14770309, 14770310

939. MAR05467
   glycine [cytosol] + proline [extracellular] <-> glycine [extracellular] + proline [cytosol]
   Genes: SLC7A5
   Evidence: PMID 14770309, 14770310

940. MAR05469
   glycine [cytosol] + valine [extracellular] <-> glycine [extracellular] + valine [cytosol]
   Genes: SLC7A5
   Evidence: PMID 14770309, 14770310

941. MAR05470
   glycine [cytosol] + threonine [extracellular] <-> glycine [extracellular] + threonine [cytosol]
   Genes: SLC7A5 or SLC7A10 or SLC3A2
   Evidence: PMID 14770309, 14770310

942. MAR05471
   glycine [cytosol] + homoserine [extracellular] <-> glycine [extracellular] + homoserine [cytosol]
   Genes: SLC7A5
   Evidence: PMID 14770309, 14770310

943. MAR05472
   glycine [cytosol] + isoleucine [extracellular] <-> glycine [extracellular] + isoleucine [cytosol]
   Genes: SLC7A5
   Evidence: PMID 14770309, 14770310

944. MAR05588
   glutamine [cytosol] + glycine [extracellular] + Na+ [extracellular] -> glutamine [extracellular] + glycine [cytosol] + Na+ [cytosol]
   Genes: SLC7A6 or SLC7A5
   Evidence: PMID 14770309, 14770310

945. MAR05493
   glutamine [cytosol] + leucine [extracellular] <-> glutamine [extracellular] + leucine [cytosol]
   Genes: SLC7A5
   Evidence: PMID 14770309, 14770310

946. MAR05494
   glutamine [cytosol] + proline [extracellular] <-> glutamine [extracellular] + proline [cytosol]
   Genes: SLC7A5
   Evidence: PMID 14770309, 14770310

947. MAR05496
   glutamine [cytosol] + valine [extracellular] <-> glutamine [extracellular] + valine [cytosol]
   Genes: SLC7A5
   Evidence: PMID 14770309, 14770310

948. MAR05497
   glutamine [cytosol] + threonine [extracellular] <-> glutamine [extracellular] + threonine [cytosol]
   Genes: SLC7A5 or SLC7A10 or SLC3A2
   Evidence: PMID 14770309, 14770310

949. MAR05498
   glutamine [cytosol] + homoserine [extracellular] <-> glutamine [extracellular] + homoserine [cytosol]
   Genes: SLC7A5
   Evidence: PMID 14770309, 14770310

950. MAR05499
   glutamine [cytosol] + isoleucine [extracellular] <-> glutamine [extracellular] + isoleucine [cytosol]
   Genes: SLC7A5
   Evidence: PMID 14770309, 14770310

951. MAR05617
   glutamine [extracellular] + glycine [cytosol] + Na+ [extracellular] -> glutamine [cytosol] + glycine [extracellular] + Na+ [cytosol]
   Genes: SLC7A6 or SLC7A5
   Evidence: PMID 14770309, 14770310

952. MAR05634
   glutamine [cytosol] + Na+ [extracellular] + serine [extracellular] -> glutamine [extracellular] + Na+ [cytosol] + serine [cytosol]
   Genes: SLC7A6 or SLC1A5
   Evidence: PMID 14770309, 14770310

953. MAR05619
   glutamine [extracellular] + Na+ [extracellular] + serine [cytosol] -> glutamine [cytosol] + Na+ [cytosol] + serine [extracellular]
   Genes: SLC7A6 or SLC1A5
   Evidence: PMID 14770309, 14770310

954. MAR05649
   glutamine [cytosol] + methionine [extracellular] + Na+ [extracellular] -> glutamine [extracellular] + methionine [cytosol] + Na+ [cytosol]
   Genes: SLC7A6 or SLC7A5
   Evidence: PMID 14770309, 14770310

955. MAR05620
   glutamine [extracellular] + methionine [cytosol] + Na+ [extracellular] -> glutamine [cytosol] + methionine [extracellular] + Na+ [cytosol]
   Genes: SLC7A6 or SLC7A5
   Evidence: PMID 14770309, 14770310

956. MAR05664
   glutamine [cytosol] + Na+ [extracellular] + tryptophan [extracellular] -> glutamine [extracellular] + Na+ [cytosol] + tryptophan [cytosol]
   Genes: SLC7A6 or SLC7A5
   Evidence: PMID 14770309, 14770310

957. MAR05621
   glutamine [extracellular] + Na+ [extracellular] + tryptophan [cytosol] -> glutamine [cytosol] + Na+ [cytosol] + tryptophan [extracellular]
   Genes: SLC7A6 or SLC7A5
   Evidence: PMID 14770309, 14770310

958. MAR05679
   glutamine [cytosol] + Na+ [extracellular] + phenylalanine [extracellular] -> glutamine [extracellular] + Na+ [cytosol] + phenylalanine [cytosol]
   Genes: SLC7A6
   Evidence: PMID 14770309, 14770310

959. MAR05622
   glutamine [extracellular] + Na+ [extracellular] + phenylalanine [cytosol] -> glutamine [cytosol] + Na+ [cytosol] + phenylalanine [extracellular]
   Genes: SLC7A6 or SLC7A5
   Evidence: PMID 14770309, 14770310

960. MAR05694
   glutamine [cytosol] + Na+ [extracellular] + tyrosine [extracellular] -> glutamine [extracellular] + Na+ [cytosol] + tyrosine [cytosol]
   Genes: SLC7A6
   Evidence: PMID 14770309, 14770310

961. MAR05623
   glutamine [extracellular] + Na+ [extracellular] + tyrosine [cytosol] -> glutamine [cytosol] + Na+ [cytosol] + tyrosine [extracellular]
   Genes: SLC7A6 or SLC7A5
   Evidence: PMID 14770309, 14770310

962. MAR05709
   cysteine [extracellular] + glutamine [cytosol] + Na+ [extracellular] -> cysteine [cytosol] + glutamine [extracellular] + Na+ [cytosol]
   Genes: SLC7A6 or SLC1A5 or SLC1A4
   Evidence: PMID 14770309, 14770310

963. MAR05553
   cysteine [cytosol] + valine [extracellular] <-> cysteine [extracellular] + valine [cytosol]
   Genes: SLC7A5
   Evidence: PMID 14770309, 14770310

964. MAR05554
   cysteine [cytosol] + threonine [extracellular] <-> cysteine [extracellular] + threonine [cytosol]
   Genes: SLC7A5
   Evidence: PMID 14770309, 14770310

965. MAR05555
   cysteine [cytosol] + homoserine [extracellular] <-> cysteine [extracellular] + homoserine [cytosol]
   Genes: SLC7A5
   Evidence: PMID 14770309, 14770310

966. MAR05556
   cysteine [cytosol] + isoleucine [extracellular] <-> cysteine [extracellular] + isoleucine [cytosol]
   Genes: SLC7A5
   Evidence: PMID 14770309, 14770310

967. MAR05707
   cysteine [extracellular] + glycine [cytosol] + Na+ [extracellular] -> cysteine [cytosol] + glycine [extracellular] + Na+ [cytosol]
   Genes: SLC7A6
   Evidence: PMID 14770309, 14770310

968. MAR05594
   cysteine [cytosol] + glycine [extracellular] + Na+ [extracellular] -> cysteine [extracellular] + glycine [cytosol] + Na+ [cytosol]
   Genes: SLC7A6 or SLC7A5
   Evidence: PMID 14770309, 14770310

969. MAR05710
   cysteine [extracellular] + Na+ [extracellular] + serine [cytosol] -> cysteine [cytosol] + Na+ [cytosol] + serine [extracellular]
   Genes: SLC7A6 or SLC1A5 or SLC1A4
   Evidence: PMID 14770309, 14770310

970. MAR05624
   cysteine [cytosol] + glutamine [extracellular] + Na+ [extracellular] -> cysteine [extracellular] + glutamine [cytosol] + Na+ [cytosol]
   Genes: SLC7A6 or SLC1A5
   Evidence: PMID 14770309, 14770310

971. MAR05711
   cysteine [extracellular] + methionine [cytosol] + Na+ [extracellular] -> cysteine [cytosol] + methionine [extracellular] + Na+ [cytosol]
   Genes: SLC7A6
   Evidence: PMID 14770309, 14770310

972. MAR05639
   cysteine [cytosol] + Na+ [extracellular] + serine [extracellular] -> cysteine [extracellular] + Na+ [cytosol] + serine [cytosol]
   Genes: SLC7A6 or SLC1A5 or SLC1A4
   Evidence: PMID 14770309, 14770310

973. MAR05712
   cysteine [extracellular] + Na+ [extracellular] + tryptophan [cytosol] -> cysteine [cytosol] + Na+ [cytosol] + tryptophan [extracellular]
   Genes: SLC7A6
   Evidence: PMID 14770309, 14770310

974. MAR05654
   cysteine [cytosol] + methionine [extracellular] + Na+ [extracellular] -> cysteine [extracellular] + methionine [cytosol] + Na+ [cytosol]
   Genes: SLC7A6 or SLC7A5
   Evidence: PMID 14770309, 14770310

975. MAR05713
   cysteine [extracellular] + Na+ [extracellular] + phenylalanine [cytosol] -> cysteine [cytosol] + Na+ [cytosol] + phenylalanine [extracellular]
   Genes: SLC7A6
   Evidence: PMID 14770309, 14770310

976. MAR05669
   cysteine [cytosol] + Na+ [extracellular] + tryptophan [extracellular] -> cysteine [extracellular] + Na+ [cytosol] + tryptophan [cytosol]
   Genes: SLC7A6 or SLC7A5
   Evidence: PMID 14770309, 14770310

977. MAR05714
   cysteine [extracellular] + Na+ [extracellular] + tyrosine [cytosol] -> cysteine [cytosol] + Na+ [cytosol] + tyrosine [extracellular]
   Genes: SLC7A6
   Evidence: PMID 14770309, 14770310

978. MAR05684
   cysteine [cytosol] + Na+ [extracellular] + phenylalanine [extracellular] -> cysteine [extracellular] + Na+ [cytosol] + phenylalanine [cytosol]
   Genes: SLC7A6
   Evidence: PMID 14770309, 14770310

979. MAR05715
   cysteine [extracellular] + leucine [cytosol] + Na+ [extracellular] -> cysteine [cytosol] + leucine [extracellular] + Na+ [cytosol]
   Genes: SLC7A6
   Evidence: PMID 14770309, 14770310

980. MAR05699
   cysteine [cytosol] + Na+ [extracellular] + tyrosine [extracellular] -> cysteine [extracellular] + Na+ [cytosol] + tyrosine [cytosol]
   Genes: SLC7A6
   Evidence: PMID 14770309, 14770310

981. MAR05716
   cysteine [extracellular] + Na+ [extracellular] + proline [cytosol] -> cysteine [cytosol] + Na+ [cytosol] + proline [extracellular]
   Genes: SLC7A6
   Evidence: PMID 14770309, 14770310

982. MAR05730
   cysteine [cytosol] + leucine [extracellular] + Na+ [extracellular] -> cysteine [extracellular] + leucine [cytosol] + Na+ [cytosol]
   Genes: SLC7A6
   Evidence: PMID 14770309, 14770310

983. MAR05718
   cysteine [extracellular] + Na+ [extracellular] + valine [cytosol] -> cysteine [cytosol] + Na+ [cytosol] + valine [extracellular]
   Genes: SLC7A6
   Evidence: PMID 14770309, 14770310

984. MAR05745
   cysteine [cytosol] + Na+ [extracellular] + proline [extracellular] -> cysteine [extracellular] + Na+ [cytosol] + proline [cytosol]
   Genes: SLC7A6
   Evidence: PMID 14770309, 14770310

985. MAR05719
   cysteine [extracellular] + Na+ [extracellular] + threonine [cytosol] -> cysteine [cytosol] + Na+ [cytosol] + threonine [extracellular]
   Genes: SLC7A6 or SLC1A5 or SLC1A4 or SLC7A11
   Evidence: PMID 14770309, 14770310

986. MAR05775
   cysteine [cytosol] + Na+ [extracellular] + valine [extracellular] -> cysteine [extracellular] + Na+ [cytosol] + valine [cytosol]
   Genes: SLC7A6
   Evidence: PMID 14770309, 14770310

987. MAR05720
   cysteine [extracellular] + homoserine [cytosol] + Na+ [extracellular] -> cysteine [cytosol] + homoserine [extracellular] + Na+ [cytosol]
   Genes: SLC7A6
   Evidence: PMID 14770309, 14770310

988. MAR05790
   cysteine [cytosol] + Na+ [extracellular] + threonine [extracellular] -> cysteine [extracellular] + Na+ [cytosol] + threonine [cytosol]
   Genes: SLC7A6 or SLC1A5 or SLC1A4
   Evidence: PMID 14770309, 14770310

989. MAR05721
   cysteine [extracellular] + isoleucine [cytosol] + Na+ [extracellular] -> cysteine [cytosol] + isoleucine [extracellular] + Na+ [cytosol]
   Genes: SLC7A6
   Evidence: PMID 14770309, 14770310

990. MAR05805
   cysteine [cytosol] + homoserine [extracellular] + Na+ [extracellular] -> cysteine [extracellular] + homoserine [cytosol] + Na+ [cytosol]
   Genes: SLC7A6
   Evidence: PMID 14770309, 14770310

991. MAR05867
   cysteine [extracellular] + lysine [cytosol] + Na+ [extracellular] -> cysteine [cytosol] + lysine [extracellular] + Na+ [cytosol]
   Genes: SLC7A6
   Evidence: PMID 14770309, 14770310

992. MAR05820
   cysteine [cytosol] + isoleucine [extracellular] + Na+ [extracellular] -> cysteine [extracellular] + isoleucine [cytosol] + Na+ [cytosol]
   Genes: SLC7A6
   Evidence: PMID 14770309, 14770310

993. MAR05869
   cysteine [extracellular] + Na+ [extracellular] + ornithine [cytosol] -> cysteine [cytosol] + Na+ [cytosol] + ornithine [extracellular]
   Genes: SLC7A6
   Evidence: PMID 14770309, 14770310

994. MAR05915
   cysteine [cytosol] + lysine [extracellular] -> cysteine [extracellular] + lysine [cytosol]
   Genes: SLC7A9 and SLC7A6 and SLC3A1
   Evidence: PMID 14770309, 14770310

995. MAR05870
   cysteine [extracellular] + histidine [cytosol] + Na+ [extracellular] -> cysteine [cytosol] + histidine [extracellular] + Na+ [cytosol]
   Genes: SLC7A6
   Evidence: PMID 14770309, 14770310

996. MAR05947
   cysteine [cytosol] + ornithine [extracellular] -> cysteine [extracellular] + ornithine [cytosol]
   Genes: SLC7A9 and SLC7A6 and SLC3A1
   Evidence: PMID 14770309, 14770310

997. MAR06377
   cysteine [extracellular] + Na+ [extracellular] -> cysteine [cytosol] + Na+ [cytosol]
   Genes: SLC6A15 or SLC1A5 or SLC1A4 or SLC38A4 or SLC6A19
   Evidence: PMID 12845534, 10823827, 11452978, 15632147

998. MAR05963
   cysteine [cytosol] + histidine [extracellular] -> cysteine [extracellular] + histidine [cytosol]
   Genes: SLC7A9 and SLC7A6 and SLC3A1
   Evidence: PMID 14770309, 14770310

999. MAR09599
   chloride [extracellular] + cysteine [extracellular] + 2 Na+ [extracellular] -> chloride [cytosol] + cysteine [cytosol] + 2 Na+ [cytosol]
   Genes: SLC6A9 or SLC6A14

1000. MAR05121
   cysteine [cytosol] -> cysteine [mitochondria]
   Evidence: PMID 911815, 12930836, 16288981

1001. Transport of L-Cysteine with Symport of Sodium And Antiport of Proton by Snat5 Transporter
   cysteine [extracellular] + H+ [cytosol] + Na+ [extracellular] <-> cysteine [cytosol] + H+ [extracellular] + Na+ [cytosol]
   Genes: SLC38A5
   Evidence: PMID 12845534, 4652039, 18195088

1002. Cysteine Transport by B0At3
   chloride [extracellular] + cysteine [extracellular] + Na+ [extracellular] -> chloride [cytosol] + cysteine [cytosol] + Na+ [cytosol]
   Genes: CLTRN and SLC6A18

1003. MAR05840
   glutamine [extracellular] + histidine [cytosol] + Na+ [extracellular] -> glutamine [cytosol] + histidine [extracellular] + Na+ [cytosol]
   Genes: SLC7A6
   Evidence: PMID 14770309, 14770310

1004. MAR05724
   glutamine [cytosol] + leucine [extracellular] + Na+ [extracellular] -> glutamine [extracellular] + leucine [cytosol] + Na+ [cytosol]
   Genes: SLC7A6
   Evidence: PMID 14770309, 14770310

1005. MAR05625
   glutamine [extracellular] + leucine [cytosol] + Na+ [extracellular] -> glutamine [cytosol] + leucine [extracellular] + Na+ [cytosol]
   Genes: SLC7A6 or SLC7A5
   Evidence: PMID 14770309, 14770310

1006. MAR05739
   glutamine [cytosol] + Na+ [extracellular] + proline [extracellular] -> glutamine [extracellular] + Na+ [cytosol] + proline [cytosol]
   Genes: SLC7A6
   Evidence: PMID 14770309, 14770310

1007. MAR05626
   glutamine [extracellular] + Na+ [extracellular] + proline [cytosol] -> glutamine [cytosol] + Na+ [cytosol] + proline [extracellular]
   Genes: SLC7A6 or SLC7A5
   Evidence: PMID 14770309, 14770310

1008. MAR05769
   glutamine [cytosol] + Na+ [extracellular] + valine [extracellular] -> glutamine [extracellular] + Na+ [cytosol] + valine [cytosol]
   Genes: SLC7A6
   Evidence: PMID 14770309, 14770310

1009. MAR05628
   glutamine [extracellular] + Na+ [extracellular] + valine [cytosol] -> glutamine [cytosol] + Na+ [cytosol] + valine [extracellular]
   Genes: SLC7A6 or SLC7A5
   Evidence: PMID 14770309, 14770310

1010. MAR05784
   glutamine [cytosol] + Na+ [extracellular] + threonine [extracellular] -> glutamine [extracellular] + Na+ [cytosol] + threonine [cytosol]
   Genes: SLC7A6 or SLC1A5
   Evidence: PMID 14770309, 14770310

1011. MAR05629
   glutamine [extracellular] + Na+ [extracellular] + threonine [cytosol] -> glutamine [cytosol] + Na+ [cytosol] + threonine [extracellular]
   Genes: SLC7A6 or SLC1A5
   Evidence: PMID 14770309, 14770310

1012. MAR05799
   glutamine [cytosol] + homoserine [extracellular] + Na+ [extracellular] -> glutamine [extracellular] + homoserine [cytosol] + Na+ [cytosol]
   Genes: SLC7A6
   Evidence: PMID 14770309, 14770310

1013. MAR05630
   glutamine [extracellular] + homoserine [cytosol] + Na+ [extracellular] -> glutamine [cytosol] + homoserine [extracellular] + Na+ [cytosol]
   Genes: SLC7A6 or SLC7A5
   Evidence: PMID 14770309, 14770310

1014. MAR05814
   glutamine [cytosol] + isoleucine [extracellular] + Na+ [extracellular] -> glutamine [extracellular] + isoleucine [cytosol] + Na+ [cytosol]
   Genes: SLC7A6
   Evidence: PMID 14770309, 14770310

1015. MAR05631
   glutamine [extracellular] + isoleucine [cytosol] + Na+ [extracellular] -> glutamine [cytosol] + isoleucine [extracellular] + Na+ [cytosol]
   Genes: SLC7A6 or SLC7A5
   Evidence: PMID 14770309, 14770310

1016. MAR05909
   glutamine [cytosol] + lysine [extracellular] -> glutamine [extracellular] + lysine [cytosol]
   Genes: SLC7A9 and SLC7A6 and SLC3A1
   Evidence: PMID 14770309, 14770310

1017. MAR05837
   glutamine [extracellular] + lysine [cytosol] + Na+ [extracellular] -> glutamine [cytosol] + lysine [extracellular] + Na+ [cytosol]
   Genes: SLC7A6
   Evidence: PMID 14770309, 14770310

1018. MAR05941
   glutamine [cytosol] + ornithine [extracellular] -> glutamine [extracellular] + ornithine [cytosol]
   Genes: SLC7A9 and SLC7A6 and SLC3A1
   Evidence: PMID 14770309, 14770310

1019. MAR05839
   glutamine [extracellular] + Na+ [extracellular] + ornithine [cytosol] -> glutamine [cytosol] + Na+ [cytosol] + ornithine [extracellular]
   Genes: SLC7A6
   Evidence: PMID 14770309, 14770310

1020. MAR05957
   glutamine [cytosol] + histidine [extracellular] -> glutamine [extracellular] + histidine [cytosol]
   Genes: SLC7A9 and SLC7A6 and SLC3A1
   Evidence: PMID 14770309, 14770310

1021. MAR06380
   glutamine [extracellular] + H+ [cytosol] + Na+ [extracellular] <-> glutamine [cytosol] + H+ [extracellular] + Na+ [cytosol]
   Genes: SLC38A5 or SLC38A3
   Evidence: PMID 12845534

1022. MAR07643
   D-alanine [cytosol] + glutamine [extracellular] <-> D-alanine [extracellular] + glutamine [cytosol]
   Genes: SLC7A10 and SLC3A2

1023. MAR07644
   D-alanine [cytosol] + glycine [extracellular] <-> D-alanine [extracellular] + glycine [cytosol]
   Genes: SLC7A10 and SLC3A2

1024. MAR07645
   D-alanine [extracellular] + H+ [extracellular] -> D-alanine [cytosol] + H+ [cytosol]
   Genes: SLC36A1

1025. MAR07646
   D-alanine [cytosol] -> D-alanine [peroxisome]
   Genes: SLC36A1

1026. MAR08688
   D-alanine [cytosol] + H+ [cytosol] <-> D-alanine [lysosome] + H+ [lysosome]
   Genes: SLC36A1

1027. MAR09190
   D-alanine [extracellular] -> D-alanine [cytosol]
   Genes: SLC7A10 and SLC3A2

1028. MAR05632
   glycine [cytosol] + Na+ [extracellular] + serine [extracellular] -> glycine [extracellular] + Na+ [cytosol] + serine [cytosol]
   Genes: SLC7A6 or SLC7A5
   Evidence: PMID 14770309, 14770310

1029. MAR05589
   glycine [extracellular] + Na+ [extracellular] + serine [cytosol] -> glycine [cytosol] + Na+ [cytosol] + serine [extracellular]
   Genes: SLC7A6 or SLC7A5
   Evidence: PMID 14770309, 14770310

1030. MAR05647
   glycine [cytosol] + methionine [extracellular] + Na+ [extracellular] -> glycine [extracellular] + methionine [cytosol] + Na+ [cytosol]
   Genes: SLC7A6 or SLC7A5
   Evidence: PMID 14770309, 14770310

1031. MAR05590
   glycine [extracellular] + methionine [cytosol] + Na+ [extracellular] -> glycine [cytosol] + methionine [extracellular] + Na+ [cytosol]
   Genes: SLC7A6 or SLC7A5
   Evidence: PMID 14770309, 14770310

1032. MAR05662
   glycine [cytosol] + Na+ [extracellular] + tryptophan [extracellular] -> glycine [extracellular] + Na+ [cytosol] + tryptophan [cytosol]
   Genes: SLC7A6 or SLC7A5
   Evidence: PMID 14770309, 14770310

1033. MAR05591
   glycine [extracellular] + Na+ [extracellular] + tryptophan [cytosol] -> glycine [cytosol] + Na+ [cytosol] + tryptophan [extracellular]
   Genes: SLC7A6 or SLC7A5
   Evidence: PMID 14770309, 14770310

1034. MAR05677
   glycine [cytosol] + Na+ [extracellular] + phenylalanine [extracellular] -> glycine [extracellular] + Na+ [cytosol] + phenylalanine [cytosol]
   Genes: SLC7A6
   Evidence: PMID 14770309, 14770310

1035. MAR05592
   glycine [extracellular] + Na+ [extracellular] + phenylalanine [cytosol] -> glycine [cytosol] + Na+ [cytosol] + phenylalanine [extracellular]
   Genes: SLC7A6 or SLC7A5
   Evidence: PMID 14770309, 14770310

1036. MAR05692
   glycine [cytosol] + Na+ [extracellular] + tyrosine [extracellular] -> glycine [extracellular] + Na+ [cytosol] + tyrosine [cytosol]
   Genes: SLC7A6
   Evidence: PMID 14770309, 14770310

1037. MAR05593
   glycine [extracellular] + Na+ [extracellular] + tyrosine [cytosol] -> glycine [cytosol] + Na+ [cytosol] + tyrosine [extracellular]
   Genes: SLC7A6 or SLC7A5
   Evidence: PMID 14770309, 14770310

1038. MAR05722
   glycine [cytosol] + leucine [extracellular] + Na+ [extracellular] -> glycine [extracellular] + leucine [cytosol] + Na+ [cytosol]
   Genes: SLC7A6
   Evidence: PMID 14770309, 14770310

1039. MAR05595
   glycine [extracellular] + leucine [cytosol] + Na+ [extracellular] -> glycine [cytosol] + leucine [extracellular] + Na+ [cytosol]
   Genes: SLC7A6 or SLC7A5
   Evidence: PMID 14770309, 14770310

1040. MAR05737
   glycine [cytosol] + Na+ [extracellular] + proline [extracellular] -> glycine [extracellular] + Na+ [cytosol] + proline [cytosol]
   Genes: SLC7A6
   Evidence: PMID 14770309, 14770310

1041. MAR05596
   glycine [extracellular] + Na+ [extracellular] + proline [cytosol] -> glycine [cytosol] + Na+ [cytosol] + proline [extracellular]
   Genes: SLC7A6 or SLC7A5
   Evidence: PMID 14770309, 14770310

1042. MAR05767
   glycine [cytosol] + Na+ [extracellular] + valine [extracellular] -> glycine [extracellular] + Na+ [cytosol] + valine [cytosol]
   Genes: SLC7A6
   Evidence: PMID 14770309, 14770310

1043. MAR05598
   glycine [extracellular] + Na+ [extracellular] + valine [cytosol] -> glycine [cytosol] + Na+ [cytosol] + valine [extracellular]
   Genes: SLC7A6 or SLC7A5
   Evidence: PMID 14770309, 14770310

1044. MAR05782
   glycine [cytosol] + Na+ [extracellular] + threonine [extracellular] -> glycine [extracellular] + Na+ [cytosol] + threonine [cytosol]
   Genes: SLC7A6
   Evidence: PMID 14770309, 14770310

1045. MAR05599
   glycine [extracellular] + Na+ [extracellular] + threonine [cytosol] -> glycine [cytosol] + Na+ [cytosol] + threonine [extracellular]
   Genes: SLC7A6 or SLC7A5
   Evidence: PMID 14770309, 14770310

1046. MAR05797
   glycine [cytosol] + homoserine [extracellular] + Na+ [extracellular] -> glycine [extracellular] + homoserine [cytosol] + Na+ [cytosol]
   Genes: SLC7A6
   Evidence: PMID 14770309, 14770310

1047. MAR05600
   glycine [extracellular] + homoserine [cytosol] + Na+ [extracellular] -> glycine [cytosol] + homoserine [extracellular] + Na+ [cytosol]
   Genes: SLC7A6 or SLC7A5
   Evidence: PMID 14770309, 14770310

1048. MAR05812
   glycine [cytosol] + isoleucine [extracellular] + Na+ [extracellular] -> glycine [extracellular] + isoleucine [cytosol] + Na+ [cytosol]
   Genes: SLC7A6
   Evidence: PMID 14770309, 14770310

1049. MAR05601
   glycine [extracellular] + isoleucine [cytosol] + Na+ [extracellular] -> glycine [cytosol] + isoleucine [extracellular] + Na+ [cytosol]
   Genes: SLC7A6 or SLC7A5
   Evidence: PMID 14770309, 14770310

1050. MAR05907
   glycine [cytosol] + lysine [extracellular] -> glycine [extracellular] + lysine [cytosol]
   Genes: SLC7A9 and SLC7A6 and SLC3A1
   Evidence: PMID 14770309, 14770310

1051. MAR05827
   glycine [extracellular] + lysine [cytosol] + Na+ [extracellular] -> glycine [cytosol] + lysine [extracellular] + Na+ [cytosol]
   Genes: SLC7A6
   Evidence: PMID 14770309, 14770310

1052. MAR05939
   glycine [cytosol] + ornithine [extracellular] -> glycine [extracellular] + ornithine [cytosol]
   Genes: SLC7A9 and SLC7A6 and SLC3A1
   Evidence: PMID 14770309, 14770310

1053. MAR05829
   glycine [extracellular] + Na+ [extracellular] + ornithine [cytosol] -> glycine [cytosol] + Na+ [cytosol] + ornithine [extracellular]
   Genes: SLC7A6
   Evidence: PMID 14770309, 14770310

1054. MAR05955
   glycine [cytosol] + histidine [extracellular] -> glycine [extracellular] + histidine [cytosol]
   Genes: SLC7A9 and SLC7A6 and SLC3A1
   Evidence: PMID 14770309, 14770310

1055. MAR06371
   glycine [extracellular] + H+ [extracellular] -> glycine [cytosol] + H+ [cytosol]
   Genes: SLC36A1 or SLC36A4 or SLC36A3 or SLC36A2
   Evidence: PMID 12748860

1056. MAR07737
   ATP [cytosol] + 3 glycine [cytosol] + H2O [cytosol] -> ADP [cytosol] + 3 glycine [extracellular] + H+ [cytosol] + Pi [cytosol]
   Genes: SLC32A1

1057. MAR08734
   D-serine [cytosol] + glycine [extracellular] <-> D-serine [extracellular] + glycine [cytosol]
   Genes: SLC7A10 and SLC3A2

1058. MAR08733
   D-serine [cytosol] + glutamine [extracellular] <-> D-serine [extracellular] + glutamine [cytosol]
   Genes: SLC7A10 and SLC3A2

1059. MAR09191
   D-serine [extracellular] -> D-serine [cytosol]
   Genes: SLC7A10 and SLC3A2

1060. MAR05101
   glutamine [cytosol] + H+ [inner mitochondria] -> glutamine [mitochondria] + H+ [mitochondria]
   Evidence: PMID 11004451, 2015813

1061. MAR05102
   glutamine [mitochondria] + H+ [inner mitochondria] -> glutamine [cytosol] + H+ [mitochondria]

1062. L-Glutamine Transport via Electroneutral Transporter
   glutamine [cytosol] -> glutamine [mitochondria]

1063. MAR05124
   glycine [cytosol] <-> glycine [mitochondria]
   Genes: SLC25A38
   Evidence: PMID 27476175

1064. MAR03848
   glycine [cytosol] <-> glycine [peroxisome]

1065. Transport of Glycine   via Proton Symport, Reversible, Lysosomal, EC 2.7.1.31
   glycine [lysosome] + H+ [lysosome] <-> glycine [cytosol] + H+ [cytosol]
   Genes: SLC36A1
   Evidence: PMID 11390972, 11959859

1066. Secretion of Glycine  via Secretory Vesicle (ATP Driven)
   ATP [cytosol] + glycine [cytosol] + H2O [cytosol] -> ADP [cytosol] + glycine [extracellular] + H+ [cytosol] + Pi [cytosol]
   Genes: SLC32A1
   Evidence: PMID 12750892, 15383652

1067. MAR09606
   glycine [extracellular] + H+ [cytosol] + Na+ [extracellular] -> glycine [cytosol] + H+ [extracellular] + Na+ [cytosol]
   Genes: SLC38A5